Diaphorobacter-nitroreducens (paromita98/RECONSTRUCTION-OF-GENOME-SCALE-METABOLIC-MODEL): hypotaurine degradation
Organism: Diaphorobacter nitroreducens
24 reactions and 10 genes.

reaction | equation | compartment | EC | gene rule | PMID
2,5-dioxopentanoate:NADP+ 5-oxidoreductase | H2O + NADP + 2,5-Dioxopentanoate <-> 2 H+ + 2-Oxoglutarate + NADPH | cytosol | 1.2.1.26 | NZ_CP016278_1_1146172_1147626 or NZ_CP016278_1_1242320_1243795 or NZ_CP016278_1_2094797_2096215 or NZ_CP016278_1_2209637_2208204 or NZ_CP016278_1_225541_226953 or NZ_CP016278_1_470305_468872 or NZ_CP016278_1_747386_745956 | -
Acetaldehyde:NAD+ oxidoreductase | H2O + NAD + Acetaldehyde -> 2 H+ + NADH + Acetate | cytosol | 1.2.1.5 | NZ_CP016278_1_1146172_1147626 or NZ_CP016278_1_1242269_1243768 or NZ_CP016278_1_2094797_2096215 or NZ_CP016278_1_2209637_2208204 or NZ_CP016278_1_225541_226953 or NZ_CP016278_1_747386_745956 | -
3-aminopropanal:NAD+ oxidoreductase | 2 H+ + NADH + beta-Alanine <-> H2O + NAD + 3-Aminopropanal | cytosol | 1.2.1.5 | NZ_CP016278_1_1146172_1147626 or NZ_CP016278_1_1242269_1243768 or NZ_CP016278_1_2094797_2096215 or NZ_CP016278_1_2209637_2208204 or NZ_CP016278_1_225541_226953 or NZ_CP016278_1_747398_745956 | -
D-Glyceraldehyde:NAD+ oxidoreductase | H2O + NAD + D-Glyceraldehyde -> 2 H+ + NADH + Glycerate | cytosol | 1.2.1.3, 1.1.1.70 | NZ_CP016278_1_1146172_1147626 or NZ_CP016278_1_1242320_1243795 or NZ_CP016278_1_2094797_2096215 or NZ_CP016278_1_2209637_2208204 or NZ_CP016278_1_225541_226953 or NZ_CP016278_1_747398_745956 | -
4-Aminobutyraldehyde:NAD+ oxidoreductase | H2O + NADP + 4-Aminobutanal -> 2 H+ + NADPH + GABA | cytosol | 1.2.1.3, 1.1.1.70 | NZ_CP016278_1_1146172_1147626 or NZ_CP016278_1_1242320_1243795 or NZ_CP016278_1_2094797_2096215 or NZ_CP016278_1_2209637_2208204 or NZ_CP016278_1_225541_226953 or NZ_CP016278_1_747398_745956 | -
4-aminobutanal:NAD+ 1-oxidoreductase | H2O + NAD + 4-Aminobutanal -> 2 H+ + NADH + GABA | cytosol | 1.2.1.3, 1.1.1.70 | NZ_CP016278_1_1146172_1147626 or NZ_CP016278_1_1242320_1243795 or NZ_CP016278_1_2094797_2096215 or NZ_CP016278_1_2209637_2208204 or NZ_CP016278_1_225541_226953 or NZ_CP016278_1_747398_745956 | -
Indole-3-acetaldehyde:NAD+ oxidoreductase | H2O + NAD + Indoleacetaldehyde <-> 2 H+ + NADH + Indoleacetate | cytosol | 1.2.1.3, 1.1.1.70 | NZ_CP016278_1_1146172_1147626 or NZ_CP016278_1_1242320_1243795 or NZ_CP016278_1_2094797_2096215 or NZ_CP016278_1_2209637_2208204 or NZ_CP016278_1_225541_226953 or NZ_CP016278_1_747398_745956 | -
2-Propyn-1-al:NAD+ oxidoreductase | H2O + NAD + 2-Propyn-1-al <-> 2 H+ + NADH + Propynoate | cytosol | 1.2.1.3, 1.1.1.70 | NZ_CP016278_1_1146172_1147626 or NZ_CP016278_1_1242320_1243795 or NZ_CP016278_1_2094797_2096215 or NZ_CP016278_1_2209637_2208204 or NZ_CP016278_1_225541_226953 or NZ_CP016278_1_747398_745956 | -
D-Glucuronolactone:NAD+ oxidoreductase | 2 H2O + NAD + Glucurone -> 3 H+ + NADH + D-Glucarate | cytosol | 1.2.1.3, 1.1.1.70 | NZ_CP016278_1_1146172_1147626 or NZ_CP016278_1_1242320_1243795 or NZ_CP016278_1_2094797_2096215 or NZ_CP016278_1_2209637_2208204 or NZ_CP016278_1_225541_226953 or NZ_CP016278_1_747398_745956 | -
4-Trimethylammoniobutanal:NAD+ 1-oxidoreductase | H2O + NAD + 4-Trimethylammoniobutanal <-> 2 H+ + NADH + gamma-butyrobetaine | cytosol | 1.2.1.47 | NZ_CP016278_1_1146172_1147626 or NZ_CP016278_1_1242320_1243795 or NZ_CP016278_1_2094770_2096209 or NZ_CP016278_1_2209637_2208204 or NZ_CP016278_1_225541_226953 or NZ_CP016278_1_747386_745956 | -
3,4-Dihydroxyphenylacetaldehyde:NAD+ oxidoreductase | H2O + NAD + Protocatechuatealdehyde <-> 2 H+ + NADH + Homoprotocatechuate | cytosol | 1.2.1.5 | NZ_CP016278_1_1146172_1147626 or NZ_CP016278_1_1242269_1243768 or NZ_CP016278_1_2094797_2096215 or NZ_CP016278_1_2209637_2208204 or NZ_CP016278_1_225541_226953 or NZ_CP016278_1_470305_468872 or NZ_CP016278_1_747398_745956 | -
(S)-Methylmalonate semialdehyde:NAD+ oxidoreductase | H2O + NAD + 3-Oxo-2-methylpropanoate <-> 2 H+ + NADH + Methylmalonate | cytosol | 1.2.1.3, 1.1.1.70 | NZ_CP016278_1_1146172_1147626 or NZ_CP016278_1_1242320_1243795 or NZ_CP016278_1_2094797_2096215 or NZ_CP016278_1_2209637_2208204 or NZ_CP016278_1_225541_226953 or NZ_CP016278_1_747398_745956 | -
Imidazole acetaldehyde:NAD+ oxidoreductase | H2O + NAD + Imidazole acetaldehyde <-> 2 H+ + NADH + 4-Imidazoleacetate | cytosol | 1.2.1.3, 1.1.1.70 | NZ_CP016278_1_1146172_1147626 or NZ_CP016278_1_1242320_1243795 or NZ_CP016278_1_2094797_2096215 or NZ_CP016278_1_2209637_2208204 or NZ_CP016278_1_225541_226953 or NZ_CP016278_1_747398_745956 | -
3alpha,7alpha-Dihydroxy-5beta-cholestan-26-al:NAD+ oxidoreductase | H2O + NAD + 3alpha,7alpha-Dihydroxy-5beta-cholestan-26-al <-> 2 H+ + NADH + 3alpha,7alpha-Dihydroxy-5beta-cholestanate | cytosol | 1.2.1.3, 1.1.1.70 | NZ_CP016278_1_1146172_1147626 or NZ_CP016278_1_1242320_1243795 or NZ_CP016278_1_2094797_2096215 or NZ_CP016278_1_2209637_2208204 or NZ_CP016278_1_225541_226953 or NZ_CP016278_1_747398_745956 | -
3,4-Dihydroxymandelaldehyde:NAD+ oxidoreductase | H2O + NAD + 3,4-Dihydroxymandelaldehyde <-> 2 H+ + NADH + Dihydroxymandelic acid | cytosol | 1.2.1.5 | NZ_CP016278_1_1146172_1147626 or NZ_CP016278_1_1242269_1243768 or NZ_CP016278_1_2094797_2096215 or NZ_CP016278_1_2209637_2208204 or NZ_CP016278_1_225541_226953 or NZ_CP016278_1_747386_745956 | -
3-Methoxy-4-hydroxyphenylglycolaldehyde:NAD+ oxidoreductase | H2O + NAD + 3-Methoxy-4-hydroxyphenylglycolaldehyde <-> 2 H+ + NADH + Vanillylmandelic acid | cytosol | 1.2.1.5 | NZ_CP016278_1_1146172_1147626 or NZ_CP016278_1_1242269_1243768 or NZ_CP016278_1_2094797_2096215 or NZ_CP016278_1_2209637_2208204 or NZ_CP016278_1_225541_226953 or NZ_CP016278_1_747386_745956 | -
5-Hydroxyindoleacetaldehyde:NAD+ oxidoreductase | H2O + NAD + 5-Hydroxyindoleacetaldehyde <-> 2 H+ + NADH + 5-Hydroxyindoleacetate | cytosol | 1.2.1.3, 1.1.1.70 | NZ_CP016278_1_1146172_1147626 or NZ_CP016278_1_1242320_1243795 or NZ_CP016278_1_2094797_2096215 or NZ_CP016278_1_2209637_2208204 or NZ_CP016278_1_225541_226953 or NZ_CP016278_1_747398_745956 | -
N4-Acetylaminobutanal:NAD+ oxidoreductase | H2O + NAD + N4-Acetylaminobutanal <-> 2 H+ + NADH + 4-Acetamidobutanoate | cytosol | 1.2.1.3, 1.1.1.70 | NZ_CP016278_1_1146172_1147626 or NZ_CP016278_1_1242320_1243795 or NZ_CP016278_1_2094797_2096215 or NZ_CP016278_1_2209637_2208204 or NZ_CP016278_1_225541_226953 or NZ_CP016278_1_747398_745956 | -
Chloroacetaldehyde:NAD+ oxidoreductase | H2O + NAD + 2-Chloroethanal <-> 2 H+ + NADH + Chloroacetic acid | cytosol | 1.2.1.3, 1.1.1.70 | NZ_CP016278_1_1146172_1147626 or NZ_CP016278_1_1242320_1243795 or NZ_CP016278_1_2094797_2096215 or NZ_CP016278_1_2209637_2208204 or NZ_CP016278_1_225541_226953 or NZ_CP016278_1_747398_745956 | -
taurine:pyruvate aminotransferase | Pyruvate + Taurine <-> L-Alanine + Sulfoacetaldehyde | cytosol | 2.6.1.77 | - | -
Aldehyde:NAD+ oxidoreductase | H2O + NAD + Perillaldehyde <-> 2 H+ + NADH + Perillic acid | cytosol | 1.2.1.3, 1.1.1.70 | NZ_CP016278_1_1146172_1147626 or NZ_CP016278_1_1242320_1243795 or NZ_CP016278_1_2094797_2096215 or NZ_CP016278_1_2209637_2208204 or NZ_CP016278_1_225541_226953 or NZ_CP016278_1_747398_745956 | -
1-octanal dehydrogenase (NAD+) | H2O + NAD + octanal <-> 2 H+ + NADH + octanoate | cytosol | 1.2.1.3, 1.1.1.70 | NZ_CP016278_1_1146172_1147626 or NZ_CP016278_1_1242320_1243795 or NZ_CP016278_1_2094797_2096215 or NZ_CP016278_1_2209637_2208204 or NZ_CP016278_1_225541_226953 or NZ_CP016278_1_747398_745956 | -
fatty aldehyde dehydrogenase | H2O + NAD + 1-Octanal <-> 2 H+ + NADH + octanoate | cytosol | 1.2.1.3, 1.1.1.70 | NZ_CP016278_1_1146172_1147626 or NZ_CP016278_1_1242320_1243795 or NZ_CP016278_1_2094797_2096215 or NZ_CP016278_1_2209637_2208204 or NZ_CP016278_1_225541_226953 or NZ_CP016278_1_747398_745956 | -
3-Butyn-1-al:NAD+ oxidoreductase | H2O + NAD + 3-Butyn-1-al <-> 2 H+ + NADH + 3-Butynoate | cytosol | 1.2.1.3, 1.1.1.70 | NZ_CP016278_1_1146172_1147626 or NZ_CP016278_1_1242320_1243795 or NZ_CP016278_1_2094797_2096215 or NZ_CP016278_1_2209637_2208204 or NZ_CP016278_1_225541_226953 or NZ_CP016278_1_747398_745956 | -

Genes: NZ_CP016278_1_1146172_1147626, NZ_CP016278_1_1242320_1243795, NZ_CP016278_1_2094797_2096215, NZ_CP016278_1_2209637_2208204, NZ_CP016278_1_225541_226953, NZ_CP016278_1_470305_468872, NZ_CP016278_1_747386_745956, NZ_CP016278_1_1242269_1243768, NZ_CP016278_1_747398_745956, NZ_CP016278_1_2094770_2096209